Starch and sucrose metabolism in Latilactobacillus curvatus
Subsystem of Latilactobacillus_curvatus_ELA204023_testmultiplegenomes (TheMEMOLab/SalmonMicrobialGenomeAtlas_SMGA), a genome-scale metabolic model of Latilactobacillus curvatus. It holds 5 reactions and 8 genes.
The model file names no subsystems; reactions are grouped by the subsystem or pathway that their identifiers have in BiGG, VMH, KEGG or MetaCyc, so a group may be only a fragment of its pathway.

reaction | equation | compartment | EC | gene rule | PMID
cellobiose glucohydrolase | H2O + Cellobiose -> 2 D-Glucose | cytosol | 3.2.1.21, 3.2.1.74 | Latilactobacillus_curvatus_ELA204023__testmultiplegenomes.RAST.CDS.486 or Latilactobacillus_curvatus_ELA204023__testmultiplegenomes.RAST.CDS.369 or Latilactobacillus_curvatus_ELA204023__testmultiplegenomes.RAST.CDS.370 | -
alpha alpha Trehalose 6 phosphate phosphoglucohydrolase | H2O + Alpha,alpha'-Trehalose 6-phosphate <-> D-Glucose + D-Glucose 6-phosphate | cytosol | 3.2.1.122, 3.2.1.93 | Latilactobacillus_curvatus_ELA204023__testmultiplegenomes.RAST.CDS.1362 or Latilactobacillus_curvatus_ELA204023__testmultiplegenomes.RAST.CDS.1361 | -
Maltose phosphate 1 beta D glucosyltransferase | Phosphate + Maltose <-> D-Glucose + Beta D Glucose 1 phosphate | cytosol | 2.4.1.8 | Latilactobacillus_curvatus_ELA204023__testmultiplegenomes.RAST.CDS.1625 | -
alpha alpha Trehalose orthophosphate beta D glucosyltransferase | Phosphate + Trehalose <-> D-Glucose + Beta D Glucose 1 phosphate | cytosol | 2.4.1.64 | Latilactobacillus_curvatus_ELA204023__testmultiplegenomes.RAST.CDS.1625 | -
beta D Glucose 1 phosphate 1 6 phosphomutase | Beta D Glucose 1 phosphate <-> Beta D glucose 6 phosphate | cytosol | 5.4.2.6 | Latilactobacillus_curvatus_ELA204023__testmultiplegenomes.RAST.CDS.1817 or Latilactobacillus_curvatus_ELA204023__testmultiplegenomes.RAST.CDS.1624 | -

Genes: Latilactobacillus_curvatus_ELA204023__testmultiplegenomes.RAST.CDS.486, Latilactobacillus_curvatus_ELA204023__testmultiplegenomes.RAST.CDS.369, Latilactobacillus_curvatus_ELA204023__testmultiplegenomes.RAST.CDS.370, Latilactobacillus_curvatus_ELA204023__testmultiplegenomes.RAST.CDS.1362, Latilactobacillus_curvatus_ELA204023__testmultiplegenomes.RAST.CDS.1361, Latilactobacillus_curvatus_ELA204023__testmultiplegenomes.RAST.CDS.1625, Latilactobacillus_curvatus_ELA204023__testmultiplegenomes.RAST.CDS.1817, Latilactobacillus_curvatus_ELA204023__testmultiplegenomes.RAST.CDS.1624